# Nitrotoluene degradation - Methylorubrum extorquens AM1
KEGG pathway mea00633
Organism: Methylorubrum extorquens AM1 (Prokaryotes > Bacteria > Alphaproteobacteria > Methylorubrum)
Derived from the reference map by orthology, which does not show that the pathway is active here.
Class: Metabolism > Xenobiotics biodegradation and metabolism

Reactions:
  Trinitrotoluene => 4-Hydroxylamino-2,6-dinitrotoluene. Trinitrotoluene + 2 NADPH + 2 H+ <=> 4-Hydroxylamino-2,6-dinitrotoluene + 2 NADP+ + H2O (R08014, EC 1.-.-.-). Catalysed by N-ethylmaleimide reductase: Mex_1p2030.
  Trinitrotoluene => 4-Hydroxylamino-2,6-dinitrotoluene. Trinitrotoluene + 2 NADH + 2 H+ <=> 4-Hydroxylamino-2,6-dinitrotoluene + 2 NAD+ + H2O (R08017, EC 1.-.-.-). Catalysed by N-ethylmaleimide reductase: Mex_1p2030.
  Trinitrotoluene => 2-Hydroxylamino-4,6-dinitrotoluene. Trinitrotoluene + 2 NADH + 2 H+ <=> 2-Hydroxylamino-4,6-dinitrotoluene + 2 NAD+ + H2O (R08042, EC 1.-.-.-). Catalysed by N-ethylmaleimide reductase: Mex_1p2030.
